Glutathione metabolism - Mycoplasmoides pneumoniae M129-B7
KEGG pathway mpb00480
Organism: Mycoplasmoides pneumoniae M129-B7 (Prokaryotes > Bacteria > Mycoplasmatota > Mycoplasmoides)
Derived from the reference map by orthology, which does not show that the pathway is active here.
Class: Metabolism > Metabolism of other amino acids

## Reactions
- Cys-Gly => Glycine + L-Cysteine. Cys-Gly + H2O <=> L-Cysteine + Glycine (R00899, EC 3.4.11.1). Catalysed by leucyl aminopeptidase: C985_0583.
- R-S-Cysteinylglycine => S-Substituted L-cysteine + Glycine. R-S-Cysteinylglycine + H2O <=> S-Substituted L-cysteine + Glycine (R04951, EC 3.4.11.1). Catalysed by leucyl aminopeptidase: C985_0583.
